Model Exported from COBRA Toolbox (emilpaulitz/PCM): Phylloquinone biosynthesis
Organism: Arabidopsis thaliana
11 reactions and 4 genes.

reaction | equation | compartment | EC | gene rule | PMID
R04031: (1R,6R)-6-hydroxy-2-succinylcyclohexa-2,4-diene-1-carboxylate hydrolyase (2-succinylbenzoate-forming) | (1R,6R)-6-Hydroxy-2-succinylcyclohexa-2,4-diene-1-carboxylate → H2O, water + 2-Succinylbenzoate | chloroplast | 4.2.1.113 | At1g68890/At1g68900 | -
R12254 | O2, oxygen + 2 1,4-Dihydroxy-2-naphthoate ⇌ 2 H2O, water + 2 2-Carboxy-1,4-naphthoquinone | chloroplast | - | unknown gene | -
R07262: 1,4-dihydroxy-2-naphthoyl-CoA hydrolase | H2O, water + 1,4-Dihydroxy-2-naphthoyl-CoA ⇌ Coenzyme A + 4 H+, proton + 1,4-Dihydroxy-2-naphthoate | chloroplast | 3.1.2.28 | unknown gene | -
R08165: 2-succinyl-5-enolpyruvyl-6-hydroxy-3-cyclohexene-1-carboxylate synthase | alpha-Ketoglutarate, 2-Oxoglutarate + 2 H+, proton + Isochorismate → CO2, carbon dioxide + 2-Succinyl-5-enolpyruvyl-6-hydroxy-3-cyclohexene-1-carboxylate | chloroplast | 2.2.1.9 | At1g68890/At1g68900 | -
R08166: 2-succinyl-6-hydroxy-2,4-cyclohexadiene-1-carboxylate synthase | 2-Succinyl-5-enolpyruvyl-6-hydroxy-3-cyclohexene-1-carboxylate → Pyruvate + H+, proton + (1R,6R)-6-Hydroxy-2-succinylcyclohexa-2,4-diene-1-carboxylate | chloroplast | 4.2.99.20 | At1g68890/At1g68900 | -
R04030: O-succinylbenzoate:CoA ligase (AMP-forming) | Adenosine 5-triphosphate + Coenzyme A + 3 H+, proton + 2-Succinylbenzoate → Diphosphate, Pyrophosphate + Adenosine 5-monophosphate + 2-Succinylbenzoyl-CoA | chloroplast | 6.2.1.26 | AAE14 [At1g30520] | -
R07263: 4-(2-carboxyphenyl)-4-oxobutanoyl-CoA dehydratase (cyclizing) | 2-Succinylbenzoyl-CoA → H2O, water + 1,4-Dihydroxy-2-naphthoyl-CoA | chloroplast | 4.1.3.36 | GRMZM2G060156_T01.CDS or GRMZM2G060156_T02.CDS | -
red_dThThr_h: dithiothreitol reductase; mechanism unknown; required forphylloquinone biosynthesis | Nicotinamide adenine dinucleotide phosphate - reduced + H+, proton + Oxidized dithiothreitol → Nicotinamide adenine dinucleotide phosphate + Dithiothreitol | chloroplast | - | - | -
R03511: phylloquinone:oxidized-dithiothreitol oxidoreductase | Vitamin K1 epoxide + Dithiothreitol → H2O, water + Phylloquinone + Oxidized dithiothreitol | chloroplast | 1.17.4.4 | unknown gene | -
R05144: peptidyl-glutamate 4-carboxylase (2-methyl-3-phytyl-1,4-naphthoquinone-epoxidizing) | O2, oxygen + CO2, carbon dioxide + Phylloquinol + Gla protein precursor → H2O, water + Vitamin K1 epoxide + Gla protein | chloroplast | 4.1.1.90 | unknown gene | -
glaProt_h: recycling of Gla protein precursor; mechanism unknown; required for phylloquinone biosynthesis | Gla protein → CO2, carbon dioxide + Gla protein precursor | chloroplast | - | - | -